Histidine metabolism in Nocardia cyriacigeorgica GUH-2
Subsystem of KBase model GCF_000284035.1, a genome-scale metabolic model of Nocardia cyriacigeorgica GUH-2. It holds 16 reactions and 34 genes.
The model file names no subsystems; reactions are grouped by the subsystem or pathway that their identifiers have in BiGG, VMH, KEGG or MetaCyc, so a group may be only a fragment of its pathway.

1. 5-Amino-2-oxopentanoate:2-oxoglutarate aminotransferase, EC 2.6.1.9
   2-Oxoglutarate + L-histidinol-phosphate <=> L-Glutamate + imidazole acetol-phosphate  (cytosol)
   Genes: NOCYR_RS26905 and NOCYR_RS00950 and NOCYR_RS10020

2. N-Formyl-L-glutamate amidohydrolase, EC 3.5.1.68
   H2O + N-Formyl-L-glutamate <=> L-Glutamate + Formate  (cytosol)
   Genes: NOCYR_RS27445 and NOCYR_RS12465

3. N-Formimino-L-glutamate formiminohydrolase, EC 3.5.3.8
   L-Glutamate + Formamide => H2O + N-Formimino-L-glutamate  (cytosol)
   Genes: NOCYR_RS00985

4. 1-(5-phospho-D-ribosyl)-ATP:diphosphate phospho-alpha-D-ribosyl-transferase, EC 2.4.2.17
   ATP + PRPP => PPi + H+ + Phosphoribosyl-ATP  (cytosol)
   Genes: NOCYR_RS16735

5. Phosphoribosyl-ATP pyrophosphohydrolase, EC 3.6.1.31
   H2O + Phosphoribosyl-ATP => PPi + 2 H+ + Phosphoribosyl-AMP  (cytosol)
   Genes: NOCYR_RS16740 and NOCYR_RS10085

6. 1-(5-phospho-D-ribosyl)-AMP 1,6-hydrolase, EC 3.5.4.19
   H2O + Phosphoribosyl-AMP <=> phosphoribosylformiminoaicar-phosphate  (cytosol)
   Genes: NOCYR_RS16740 and NOCYR_RS10085

7. N-(5'-Phospho-D-ribosylformimino)-5-amino-1- (5''-phospho-D-ribosyl)-4-imidazolecarboxamide ketol-isomerase, EC 5.3.1.16
   H+ + phosphoribosylformiminoaicar-phosphate <=> phosphoribulosylformimino-AICAR-phosphate  (cytosol)
   Genes: NOCYR_RS10055

8. Imidazole-glycerol-3-phosphate synthase, EC 2.4.2.-, 4.1.3.-, 4.3.2.10
   L-Glutamine + phosphoribulosylformimino-AICAR-phosphate => L-Glutamate + 2 H+ + D-erythro-imidazol-glycerol-phosphate + AICAR  (cytosol)
   Genes: NOCYR_RS10030 and NOCYR_RS10065

9. D-erythro-1-(Imidazol-4-yl)glycerol 3-phosphate hydro-lyase, EC 4.2.1.19
   D-erythro-imidazol-glycerol-phosphate => H2O + imidazole acetol-phosphate  (cytosol)
   Genes: NOCYR_RS10025

10. L-Histidinol-phosphate phosphohydrolase, EC 3.1.3.15
   H2O + L-histidinol-phosphate => Phosphate + L-Histidinol  (cytosol)
   Genes: (NOCYR_RS20985 and NOCYR_RS10060) or NOCYR_RS15435

11. L-Histidinol:NAD+ oxidoreductase, EC 1.1.1.23
   NAD + L-Histidinol <=> NADH + H+ + L-Histidinal  (cytosol)
   Genes: NOCYR_RS10015

12. L-Histidinal:NAD+ oxidoreductase, EC 1.1.1.23
   H2O + NAD + L-Histidinal => NADH + 2 H+ + L-Histidine  (cytosol)
   Genes: NOCYR_RS10015

13. L-histidine ammonia-lyase (urocanate-forming), EC 4.3.1.3
   L-Histidine => NH3 + Urocanate  (cytosol)
   Genes: NOCYR_RS01005

14. 4,5-Dihydro-4-oxo-5-imidazolepropanoate hydro-lyase, EC 4.2.1.49
   H+ + 4-Imidazolone-5-propanoate <=> H2O + Urocanate  (cytosol)
   Genes: NOCYR_RS01045

15. 4-imidazolone-5-propanoate amidohydrolase, EC 3.5.2.7
   H2O + H+ + 4-Imidazolone-5-propanoate => N-Formimino-L-glutamate  (cytosol)
   Genes: NOCYR_RS00990

16. Imidazole acetaldehyde:NAD+ oxidoreductase, EC 1.2.1.3
   H2O + NAD + Imidazole acetaldehyde => NADH + 2 H+ + 4-Imidazoleacetate  (cytosol)
   Genes: NOCYR_RS11815 and NOCYR_RS25720 and NOCYR_RS08095 and NOCYR_RS00545 and NOCYR_RS27835 and NOCYR_RS15040 and NOCYR_RS16045 and NOCYR_RS26695 and NOCYR_RS21920 and NOCYR_RS03645 and NOCYR_RS26305 and NOCYR_RS02050 and NOCYR_RS22860 and NOCYR_RS21575